One subsystem of model1 (rafaefarrukh/BSc_Thesis), a genome-scale metabolic model of an organism or community that the file does not name: 23 reactions and 38 genes.
The model file names no subsystems; reactions are grouped by the subsystem or pathway that their identifiers have in BiGG, VMH, KEGG or MetaCyc, so a group may be only a fragment of its pathway.

- Ethanol + NADP+ ⇌ Acetaldehyde + H+ + NADPH in the cytosol. Alcohol dehydrogenase (ethanol, NADP) (EC 1.1.1.1, 1.1.1.184, 1.1.1.2, 1.1.1.21, 1.1.1.71), encoded by MPDKNC_00824 or MPDKNC_00841.
- D-Glycerate 2-phosphate ⇌ H2O + Phosphoenolpyruvate in the cytosol. Enolase (EC 4.2.1.11), encoded by MPDKNC_03656.
- ADP + H+ + Phosphoenolpyruvate → ATP + Pyruvate in the cytosol. Pyruvate kinase (EC 2.7.1.40), encoded by MPDKNC_03215.
- L-Lactate + NAD+ ⇌ H+ + NADH + Pyruvate in the cytosol. L-lactate dehydrogenase (EC 1.1.1.27), encoded by MPDKNC_01549.
- CoA + NAD+ + Pyruvate → Acetyl-CoA + CO2 + NADH in the cytosol. Pyruvate dehydrogenase (EC 1.2.1.51, 1.2.4.1, 1.8.1.4, 2.3.1.12), encoded by MPDKNC_00322 or MPDKNC_00542 or (MPDKNC_01869 and MPDKNC_01870 and MPDKNC_01871 and MPDKNC_01872) or (MPDKNC_01870 and MPDKNC_03305 and MPDKNC_01871 and MPDKNC_01872).
- CoA + 2 Oxidized ferredoxin + Pyruvate → Acetyl-CoA + CO2 + 2 Reduced ferredoxin + H+ in the cytosol. Pyruvate-ferredoxin oxidoreductase (EC 1.2.7.1, 1.2.7.11), no gene assigned.
- D-Glucose 1-phosphate + H2O → D-Glucose + Phosphate in the cytosol. Glucose-1-phosphatase (EC 3.1.3.10), encoded by MPDKNC_01176 or MPDKNC_03399.
- D-Glucose (glc__bD_c) ⇌ D-Glucose (glc__D_c) in the cytosol. Aldose 1-epimerase (glucose), encoded by MPDKNC_03864.
- ATP + D-Glucose → ADP + D-Glucose 6-phosphate + H+ in the cytosol. Hexokinase (D-glucose:ATP) (EC 2.7.1.1, 2.7.1.2), encoded by MPDKNC_00377 or MPDKNC_02914 or MPDKNC_03982.
- D-Glucose 6-phosphate + H2O → D-Glucose + Phosphate in the cytosol. Glucose-6-phosphate phosphatase (EC 3.1.3.58, 3.1.3.9), encoded by MPDKNC_00807 or MPDKNC_01472.
- D-Glucose 6-phosphate ⇌ D-Fructose 6-phosphate in the cytosol. Glucose-6-phosphate isomerase (EC 5.3.1.9), encoded by MPDKNC_03422.
- ATP + D-Fructose 6-phosphate → ADP + D-Fructose 1,6-bisphosphate + H+ in the cytosol. Phosphofructokinase (EC 2.7.1.11), encoded by MPDKNC_03216.
- D-Fructose 1,6-bisphosphate ⇌ Dihydroxyacetone phosphate + Glyceraldehyde 3-phosphate in the cytosol. Fructose-bisphosphate aldolase (EC 4.1.2.13), encoded by MPDKNC_04178.
- Dihydroxyacetone phosphate ⇌ Glyceraldehyde 3-phosphate in the cytosol. Triose-phosphate isomerase (EC 5.3.1.1), encoded by MPDKNC_03658.
- Glyceraldehyde 3-phosphate + NAD+ + Phosphate ⇌ 3-Phospho-D-glyceroyl phosphate + H+ + NADH in the cytosol. Glyceraldehyde-3-phosphate dehydrogenase (EC 1.2.1.12, 1.2.1.59), encoded by MPDKNC_03660.
- 3-Phospho-D-glyceroyl phosphate + H+ + NADPH → Glyceraldehyde 3-phosphate + NADP+ + Phosphate in the cytosol. Glyceraldehyde-3-phosphate dehydrogenase (NAD(P)+) (phosphorylating) (EC 1.2.1.13, 1.2.1.59), encoded by MPDKNC_03199.
- 3-Phospho-D-glycerate + ATP ⇌ 3-Phospho-D-glyceroyl phosphate + ADP in the cytosol. Phosphoglycerate kinase (EC 2.7.2.3), encoded by MPDKNC_03659.
- D-Fructose 1,6-bisphosphate + H2O → D-Fructose 6-phosphate + Phosphate in the cytosol. Fructose-bisphosphatase (EC 3.1.3.11), encoded by MPDKNC_03399 or MPDKNC_04175.
- Alpha-D-glucose 6 phosphate ⇌ D-Fructose 6-phosphate in the cytosol. Glucose-6-phosphateisomerase,glycosome, no gene assigned.
- Dihydrolipolprotein H2S2X + NAD+ → H+ + Lipoylprotein S2X + NADH in the cytosol. Glycine-cleavage complex (EC 1.8.1.4), encoded by MPDKNC_00322 or MPDKNC_02876 or (MPDKNC_00322 and MPDKNC_03305).
- ATP + D-Glucose 1-phosphate + H+ → ADPglucose + Diphosphate in the cytosol. Glucose-1-phosphate adenylyltransferase (EC 2.7.7.27), encoded by MPDKNC_03364 or MPDKNC_03365 or MPDKNC_03887.
- ATP + Alpha D-glucose → ADP + Alpha-D-glucose 6 phosphate + H+ in the cytosol. Glucokinase/hexokinase (glc-A), encoded by MPDKNC_03982.
- D-Glycerate 2-phosphate ⇌ 3-Phospho-D-glycerate in the cytosol. Phosphoglycerate mutase (EC 5.4.2.1, 5.4.2.11, 5.4.2.12), encoded by MPDKNC_01188 or MPDKNC_01303 or MPDKNC_02520 or MPDKNC_03633 or MPDKNC_03657 or MPDKNC_04063.

Genes: MPDKNC_00824, MPDKNC_00841, MPDKNC_03656, MPDKNC_04178, MPDKNC_03399, MPDKNC_04175, MPDKNC_01176, MPDKNC_00807, MPDKNC_01472, MPDKNC_03864, MPDKNC_03660, MPDKNC_03199, MPDKNC_00322, MPDKNC_02876, MPDKNC_03305, MPDKNC_03364, MPDKNC_03365, MPDKNC_03887, MPDKNC_03982, MPDKNC_00377, MPDKNC_02914, MPDKNC_01549, MPDKNC_00542, MPDKNC_01869, MPDKNC_01870, MPDKNC_01871, MPDKNC_01872, MPDKNC_03216, MPDKNC_03422, MPDKNC_03659, MPDKNC_01188, MPDKNC_01303, MPDKNC_02520, MPDKNC_03633, MPDKNC_03657, MPDKNC_04063, MPDKNC_03215, MPDKNC_03658

Subsystem: Glycolysis / Gluconeogenesis